MetaCyc:pentose phosphate pathway (non-oxidative branch) I in an organism or community that the file does not name
Subsystem of Model Exported from COBRA Toolbox (emilpaulitz/PCM), a genome-scale metabolic model of an organism or community that the file does not name. It holds 8 reactions and 4 genes.

1. D-Fructose 6-phosphate:D-glyceraldehyde-3-phosphate glycolaldehyde transferase (R01067_EXP_1), EC 2.2.1.1
   D-Fructose 6-phosphate + Glyceraldehyde 3-phosphate + 0.173375 prot_G00508 -> 2 H+, proton + Xylulose 5-phosphate + Erythrose 4-phosphate  (chloroplast)
   Genes: ATSus_1_2G44210

2. D-Fructose 6-phosphate:D-glyceraldehyde-3-phosphate glycolaldehyde transferase (reversible) (R01067_REV_EXP_1), EC 2.2.1.1
   2 H+, proton + Xylulose 5-phosphate + Erythrose 4-phosphate + 0.173375 prot_G00508 -> D-Fructose 6-phosphate + Glyceraldehyde 3-phosphate  (chloroplast)
   Genes: ATSus_1_2G44210

3. D-Fructose 6-phosphate:D-glyceraldehyde-3-phosphate glycolaldehyde transferase (R01067_EXP_2), EC 2.2.1.1
   D-Fructose 6-phosphate + Glyceraldehyde 3-phosphate + 0.173354 prot_G00853 -> 2 H+, proton + Xylulose 5-phosphate + Erythrose 4-phosphate  (chloroplast)
   Genes: ATSus_1_3G56090

4. D-Fructose 6-phosphate:D-glyceraldehyde-3-phosphate glycolaldehyde transferase (reversible) (R01067_REV_EXP_2), EC 2.2.1.1
   2 H+, proton + Xylulose 5-phosphate + Erythrose 4-phosphate + 0.173354 prot_G00853 -> D-Fructose 6-phosphate + Glyceraldehyde 3-phosphate  (chloroplast)
   Genes: ATSus_1_3G56090

5. sedoheptulose-7-phosphate:D-glyceraldehyde-3-phosphate glyceronetransferase (reversible) (R08575_REV), EC 2.2.1.2
   D-Fructose 6-phosphate + Erythrose 4-phosphate + 0.496039 prot_G01241 -> 2 H+, proton + Glyceraldehyde 3-phosphate + Sedoheptulose 7-phosphate  (chloroplast)
   Genes: ATSus_1_5G21180

6. sedoheptulose-7-phosphate:D-glyceraldehyde-3-phosphate glyceronetransferase (R08575), EC 2.2.1.2
   2 H+, proton + Glyceraldehyde 3-phosphate + Sedoheptulose 7-phosphate + 0.850897 prot_G01241 -> D-Fructose 6-phosphate + Erythrose 4-phosphate  (chloroplast)
   Genes: ATSus_1_5G21180

7. D-Ribulose-5-phosphate 3-epimerase (reversible) (R01529_REV), EC 5.1.3.1
   Xylulose 5-phosphate + 0.000975235 prot_G01267 -> Ribulose 5-phosphate  (chloroplast)
   Genes: ATSus_1_5G60010

8. D-Ribulose-5-phosphate 3-epimerase (R01529), EC 5.1.3.1
   Ribulose 5-phosphate + 0.000975235 prot_G01267 -> Xylulose 5-phosphate  (chloroplast)
   Genes: ATSus_1_5G60010

Genes: ATSus_1_2G44210, ATSus_1_3G56090, ATSus_1_5G60010, ATSus_1_5G21180